Pathway: Fatty acid metabolism - Cedecea davisae
KEGG pathway cdav01212
Organism: Cedecea davisae (Prokaryotes > Bacteria > Enterobacteria > Cedecea)
Genes are placed on KEGG's reference pathway by orthology. The organism may not use every step.
Only part of this genome's gene assignments is listed here.
Class: Pathway map

[beta-Oxidation (module M00087, complete in this genome)]
1. Palmitoyl-CoA => trans-Hexadec-2-enoyl-CoA. Palmitoyl-CoA + FAD <=> trans-Hexadec-2-enoyl-CoA + FADH2 (R01279, EC 1.3.99.-). Catalysed by acyl-CoA dehydrogenase: fadE (ACG1VR_18650).
2. trans-Hexadec-2-enoyl-CoA <=> (S)-3-Hydroxyhexadecanoyl-CoA. (S)-3-Hydroxyhexadecanoyl-CoA <=> trans-Hexadec-2-enoyl-CoA + H2O (R04738, EC 4.2.1.17). Catalysed by 3-hydroxyacyl-CoA dehydrogenase / enoyl-CoA hydratase / 3-hydroxybutyryl-CoA epimerase / enoyl-CoA isomerase: fadB (ACG1VR_21905).
3. (S)-3-Hydroxyhexadecanoyl-CoA <=> 3-Oxopalmitoyl-CoA. (S)-3-Hydroxyhexadecanoyl-CoA + NAD+ <=> 3-Oxopalmitoyl-CoA + NADH + H+ (R04737, EC 1.1.1.35). Catalysed by 3-hydroxyacyl-CoA dehydrogenase / enoyl-CoA hydratase / 3-hydroxybutyryl-CoA epimerase / enoyl-CoA isomerase: fadB.
4. 3-Oxopalmitoyl-CoA <=> Tetradecanoyl-CoA + Acetyl-CoA. Tetradecanoyl-CoA + Acetyl-CoA <=> CoA + 3-Oxopalmitoyl-CoA (R03991, EC 2.3.1.16). Catalysed by acetyl-CoA acyltransferase: fadI (ACG1VR_06580), fadA (ACG1VR_21910).
5. Tetradecanoyl-CoA => trans-Tetradec-2-enoyl-CoA. Tetradecanoyl-CoA + FAD <=> trans-Tetradec-2-enoyl-CoA + FADH2 (R03990, EC 1.3.99.-). Catalysed by acyl-CoA dehydrogenase: fadE.
6. trans-Tetradec-2-enoyl-CoA <=> (S)-3-Hydroxytetradecanoyl-CoA. (S)-3-Hydroxytetradecanoyl-CoA <=> trans-Tetradec-2-enoyl-CoA + H2O (R04740, EC 4.2.1.17). Catalysed by 3-hydroxyacyl-CoA dehydrogenase / enoyl-CoA hydratase / 3-hydroxybutyryl-CoA epimerase / enoyl-CoA isomerase: fadB.
7. (S)-3-Hydroxytetradecanoyl-CoA <=> 3-Oxotetradecanoyl-CoA. (S)-3-Hydroxytetradecanoyl-CoA + NAD+ <=> 3-Oxotetradecanoyl-CoA + NADH (R04739, EC 1.1.1.35). Catalysed by 3-hydroxyacyl-CoA dehydrogenase / enoyl-CoA hydratase / 3-hydroxybutyryl-CoA epimerase / enoyl-CoA isomerase: fadB.
8. 3-Oxotetradecanoyl-CoA <=> Lauroyl-CoA + Acetyl-CoA. Lauroyl-CoA + Acetyl-CoA <=> CoA + 3-Oxotetradecanoyl-CoA (R03858, EC 2.3.1.16). Catalysed by acetyl-CoA acyltransferase: fadI, fadA.
9. Lauroyl-CoA => 2-trans-Dodecenoyl-CoA. Lauroyl-CoA + FAD <=> 2-trans-Dodecenoyl-CoA + FADH2 (R03857, EC 1.3.99.-). Catalysed by acyl-CoA dehydrogenase: fadE.
10. 2-trans-Dodecenoyl-CoA <=> (S)-3-Hydroxydodecanoyl-CoA. (S)-3-Hydroxydodecanoyl-CoA <=> 2-trans-Dodecenoyl-CoA + H2O (R04170, EC 4.2.1.17). Catalysed by 3-hydroxyacyl-CoA dehydrogenase / enoyl-CoA hydratase / 3-hydroxybutyryl-CoA epimerase / enoyl-CoA isomerase: fadB.
11. (S)-3-Hydroxydodecanoyl-CoA <=> 3-Oxododecanoyl-CoA. (S)-3-Hydroxydodecanoyl-CoA + NAD+ <=> 3-Oxododecanoyl-CoA + NADH + H+ (R04741, EC 1.1.1.35). Catalysed by 3-hydroxyacyl-CoA dehydrogenase / enoyl-CoA hydratase / 3-hydroxybutyryl-CoA epimerase / enoyl-CoA isomerase: fadB.
12. 3-Oxododecanoyl-CoA <=> Decanoyl-CoA + Acetyl-CoA. Decanoyl-CoA + Acetyl-CoA <=> CoA + 3-Oxododecanoyl-CoA (R04742, EC 2.3.1.16). Catalysed by acetyl-CoA acyltransferase: fadI, fadA.
13. Decanoyl-CoA => trans-Dec-2-enoyl-CoA. Decanoyl-CoA + FAD <=> trans-Dec-2-enoyl-CoA + FADH2 (R04754, EC 1.3.99.-). Catalysed by acyl-CoA dehydrogenase: fadE.
14. trans-Dec-2-enoyl-CoA <=> (S)-Hydroxydecanoyl-CoA. (S)-Hydroxydecanoyl-CoA <=> trans-Dec-2-enoyl-CoA + H2O (R04744, EC 4.2.1.17). Catalysed by 3-hydroxyacyl-CoA dehydrogenase / enoyl-CoA hydratase / 3-hydroxybutyryl-CoA epimerase / enoyl-CoA isomerase: fadB.
15. (S)-Hydroxydecanoyl-CoA <=> 3-Oxodecanoyl-CoA. Reaction R04743.
16. 3-Oxodecanoyl-CoA <=> Octanoyl-CoA + Acetyl-CoA. Octanoyl-CoA + Acetyl-CoA <=> CoA + 3-Oxodecanoyl-CoA (R03778, EC 2.3.1.16). Catalysed by acetyl-CoA acyltransferase: fadI, fadA.
17. Octanoyl-CoA => trans-Oct-2-enoyl-CoA. Octanoyl-CoA + FAD <=> trans-Oct-2-enoyl-CoA + FADH2 (R03777, EC 1.3.99.-). Catalysed by acyl-CoA dehydrogenase: fadE.
18. trans-Oct-2-enoyl-CoA <=> (S)-3-Hydroxyoctanoyl-CoA. (S)-3-Hydroxyoctanoyl-CoA <=> trans-Oct-2-enoyl-CoA + H2O (R04746, EC 4.2.1.17). Catalysed by 3-hydroxyacyl-CoA dehydrogenase / enoyl-CoA hydratase / 3-hydroxybutyryl-CoA epimerase / enoyl-CoA isomerase: fadB.
19. (S)-3-Hydroxyoctanoyl-CoA <=> 3-Oxooctanoyl-CoA. (S)-3-Hydroxyoctanoyl-CoA + NAD+ <=> 3-Oxooctanoyl-CoA + NADH + H+ (R04745, EC 1.1.1.35). Catalysed by 3-hydroxyacyl-CoA dehydrogenase / enoyl-CoA hydratase / 3-hydroxybutyryl-CoA epimerase / enoyl-CoA isomerase: fadB.
20. 3-Oxooctanoyl-CoA <=> Hexanoyl-CoA + Acetyl-CoA. Hexanoyl-CoA + Acetyl-CoA <=> CoA + 3-Oxooctanoyl-CoA (R04747, EC 2.3.1.16). Catalysed by acetyl-CoA acyltransferase: fadI, fadA.
21. Hexanoyl-CoA => trans-Hex-2-enoyl-CoA. Hexanoyl-CoA + FAD <=> trans-Hex-2-enoyl-CoA + FADH2 (R04751, EC 1.3.99.-). Catalysed by acyl-CoA dehydrogenase: fadE.
22. trans-Hex-2-enoyl-CoA <=> (S)-Hydroxyhexanoyl-CoA. (S)-Hydroxyhexanoyl-CoA <=> trans-Hex-2-enoyl-CoA + H2O (R04749, EC 4.2.1.17). Catalysed by 3-hydroxyacyl-CoA dehydrogenase / enoyl-CoA hydratase / 3-hydroxybutyryl-CoA epimerase / enoyl-CoA isomerase: fadB.
23. (S)-Hydroxyhexanoyl-CoA <=> 3-Oxohexanoyl-CoA. (S)-Hydroxyhexanoyl-CoA + NAD+ <=> 3-Oxohexanoyl-CoA + NADH + H+ (R04748, EC 1.1.1.35). Catalysed by 3-hydroxyacyl-CoA dehydrogenase / enoyl-CoA hydratase / 3-hydroxybutyryl-CoA epimerase / enoyl-CoA isomerase: fadB.
24. 3-Oxohexanoyl-CoA <=> Butanoyl-CoA + Acetyl-CoA. Acetyl-CoA + Butanoyl-CoA <=> CoA + 3-Oxohexanoyl-CoA (R01177, EC 2.3.1.16). Catalysed by acetyl-CoA acyltransferase: fadI, fadA.
25. Butanoyl-CoA <=> Crotonoyl-CoA. Butanoyl-CoA + FAD <=> FADH2 + Crotonoyl-CoA (R01175, EC 1.3.99.-). Catalysed by acyl-CoA dehydrogenase: fadE.
26. Crotonoyl-CoA <=> (S)-3-Hydroxybutanoyl-CoA. (S)-3-Hydroxybutanoyl-CoA <=> Crotonoyl-CoA + H2O (R03026, EC 4.2.1.17). Catalysed by 3-hydroxyacyl-CoA dehydrogenase / enoyl-CoA hydratase / 3-hydroxybutyryl-CoA epimerase / enoyl-CoA isomerase: fadB.
27. (S)-3-Hydroxybutanoyl-CoA <=> Acetoacetyl-CoA. (S)-3-Hydroxybutanoyl-CoA + NAD+ <=> Acetoacetyl-CoA + NADH + H+ (R01975, EC 1.1.1.35). Catalysed by 3-hydroxyacyl-CoA dehydrogenase / enoyl-CoA hydratase / 3-hydroxybutyryl-CoA epimerase / enoyl-CoA isomerase: fadB.
28. Acetoacetyl-CoA <=> Acetyl-CoA. 2 Acetyl-CoA <=> CoA + Acetoacetyl-CoA (R00238, EC 2.3.1.16). Catalysed by acetyl-CoA acyltransferase: fadI, fadA.

[Further reactions]
- Acetyl-[acyl-carrier protein] + Malonyl-[acyl-carrier protein] => Acetoacetyl-[acp]. Acetyl-[acyl-carrier protein] + Malonyl-[acyl-carrier protein] <=> Acetoacetyl-[acp] + CO2 + Acyl-carrier protein (R04355, EC 2.3.1.179, 2.3.1.41). Catalysed by 3-oxoacyl-[acyl-carrier-protein] synthase I: fabB (ACG1VR_06635); 3-oxoacyl-[acyl-carrier-protein] synthase II: fabF (ACG1VR_14565).
- (3R)-3-Hydroxybutanoyl-[acyl-carrier protein] => But-2-enoyl-[acyl-carrier protein]. (3R)-3-Hydroxybutanoyl-[acyl-carrier protein] <=> But-2-enoyl-[acyl-carrier protein] + H2O (R04428, EC 4.2.1.59). Catalysed by 3-hydroxyacyl-[acyl-carrier protein] dehydratase / trans-2-decenoyl-[acyl-carrier protein] isomerase: fabA (ACG1VR_15525).
- But-2-enoyl-[acyl-carrier protein] => Butyryl-[acp]. Butyryl-[acp] + NAD+ <=> But-2-enoyl-[acyl-carrier protein] + NADH + H+ (R04429, EC 1.3.1.9). Catalysed by enoyl-[acyl-carrier protein] reductase I: fabI (ACG1VR_10815).
- But-2-enoyl-[acyl-carrier protein] => Butyryl-[acp]. Butyryl-[acp] + NADP+ <=> But-2-enoyl-[acyl-carrier protein] + NADPH + H+ (R04430, EC 1.3.1.10). Catalysed by enoyl-[acyl-carrier protein] reductase I: fabI.
- Butyryl-[acp] + Malonyl-[acyl-carrier protein] => 3-Oxohexanoyl-[acp]. Butyryl-[acp] + Malonyl-[acyl-carrier protein] <=> 3-Oxohexanoyl-[acp] + CO2 + Acyl-carrier protein (R04952, EC 2.3.1.179, 2.3.1.41). Catalysed by 3-oxoacyl-[acyl-carrier-protein] synthase I: fabB; 3-oxoacyl-[acyl-carrier-protein] synthase II: fabF.
- (3R)-3-Hydroxyhexanoyl-[acyl-carrier protein] => trans-Hex-2-enoyl-[acp]. (3R)-3-Hydroxyhexanoyl-[acyl-carrier protein] <=> trans-Hex-2-enoyl-[acp] + H2O (R04954, EC 4.2.1.59). Catalysed by 3-hydroxyacyl-[acyl-carrier protein] dehydratase / trans-2-decenoyl-[acyl-carrier protein] isomerase: fabA.
- trans-Hex-2-enoyl-[acp] => Hexanoyl-[acp]. Hexanoyl-[acp] + NAD+ <=> trans-Hex-2-enoyl-[acp] + NADH + H+ (R04955, EC 1.3.1.9). Catalysed by enoyl-[acyl-carrier protein] reductase I: fabI.
- trans-Hex-2-enoyl-[acp] => Hexanoyl-[acp]. Hexanoyl-[acp] + NADP+ <=> trans-Hex-2-enoyl-[acp] + NADPH + H+ (R04956, EC 1.3.1.10). Catalysed by enoyl-[acyl-carrier protein] reductase I: fabI.
- Hexanoyl-[acp] + Malonyl-[acyl-carrier protein] => 3-Oxooctanoyl-[acp]. Hexanoyl-[acp] + Malonyl-[acyl-carrier protein] <=> 3-Oxooctanoyl-[acp] + CO2 + Acyl-carrier protein (R04957, EC 2.3.1.179, 2.3.1.41). Catalysed by 3-oxoacyl-[acyl-carrier-protein] synthase I: fabB; 3-oxoacyl-[acyl-carrier-protein] synthase II: fabF.
- (3R)-3-Hydroxyoctanoyl-[acyl-carrier protein] => trans-Oct-2-enoyl-[acp]. (3R)-3-Hydroxyoctanoyl-[acyl-carrier protein] <=> trans-Oct-2-enoyl-[acp] + H2O (R04537, EC 4.2.1.59). Catalysed by 3-hydroxyacyl-[acyl-carrier protein] dehydratase / trans-2-decenoyl-[acyl-carrier protein] isomerase: fabA.
- trans-Oct-2-enoyl-[acp] => Octanoyl-[acp]. Octanoyl-[acp] + NAD+ <=> trans-Oct-2-enoyl-[acp] + NADH + H+ (R04958, EC 1.3.1.9). Catalysed by enoyl-[acyl-carrier protein] reductase I: fabI.
- trans-Oct-2-enoyl-[acp] => Octanoyl-[acp]. Octanoyl-[acp] + NADP+ <=> trans-Oct-2-enoyl-[acp] + NADPH + H+ (R04959, EC 1.3.1.10). Catalysed by enoyl-[acyl-carrier protein] reductase I: fabI.
- Octanoyl-[acp] + Malonyl-[acyl-carrier protein] => 3-Oxodecanoyl-[acp]. Octanoyl-[acp] + Malonyl-[acyl-carrier protein] <=> 3-Oxodecanoyl-[acp] + CO2 + Acyl-carrier protein (R04960, EC 2.3.1.179, 2.3.1.41). Catalysed by 3-oxoacyl-[acyl-carrier-protein] synthase I: fabB; 3-oxoacyl-[acyl-carrier-protein] synthase II: fabF.
- (3R)-3-Hydroxydecanoyl-[acyl-carrier protein] => trans-Dec-2-enoyl-[acp]. (3R)-3-Hydroxydecanoyl-[acyl-carrier protein] <=> trans-Dec-2-enoyl-[acp] + H2O (R04535, EC 4.2.1.59). Catalysed by 3-hydroxyacyl-[acyl-carrier protein] dehydratase / trans-2-decenoyl-[acyl-carrier protein] isomerase: fabA.
- trans-Dec-2-enoyl-[acp] => Decanoyl-[acp]. Decanoyl-[acp] + NAD+ <=> trans-Dec-2-enoyl-[acp] + NADH + H+ (R04961, EC 1.3.1.9). Catalysed by enoyl-[acyl-carrier protein] reductase I: fabI.
- trans-Dec-2-enoyl-[acp] => Decanoyl-[acp]. Decanoyl-[acp] + NADP+ <=> trans-Dec-2-enoyl-[acp] + NADPH + H+ (R04962, EC 1.3.1.10). Catalysed by enoyl-[acyl-carrier protein] reductase I: fabI.
- Decanoyl-[acp] + Malonyl-[acyl-carrier protein] => 3-Oxododecanoyl-[acp]. Decanoyl-[acp] + Malonyl-[acyl-carrier protein] <=> 3-Oxododecanoyl-[acp] + CO2 + Acyl-carrier protein (R04963, EC 2.3.1.179, 2.3.1.41). Catalysed by 3-oxoacyl-[acyl-carrier-protein] synthase I: fabB; 3-oxoacyl-[acyl-carrier-protein] synthase II: fabF.
- (3R)-3-Hydroxydodecanoyl-[acyl-carrier protein] => trans-Dodec-2-enoyl-[acp]. (3R)-3-Hydroxydodecanoyl-[acyl-carrier protein] <=> trans-Dodec-2-enoyl-[acp] + H2O (R04965, EC 4.2.1.59). Catalysed by 3-hydroxyacyl-[acyl-carrier protein] dehydratase / trans-2-decenoyl-[acyl-carrier protein] isomerase: fabA.
- trans-Dodec-2-enoyl-[acp] => Dodecanoyl-[acyl-carrier protein]. Dodecanoyl-[acyl-carrier protein] + NAD+ <=> trans-Dodec-2-enoyl-[acp] + NADH + H+ (R04724, EC 1.3.1.9). Catalysed by enoyl-[acyl-carrier protein] reductase I: fabI.
- trans-Dodec-2-enoyl-[acp] => Dodecanoyl-[acyl-carrier protein]. Dodecanoyl-[acyl-carrier protein] + NADP+ <=> trans-Dodec-2-enoyl-[acp] + NADPH + H+ (R04725, EC 1.3.1.10). Catalysed by enoyl-[acyl-carrier protein] reductase I: fabI.
- Dodecanoyl-[acyl-carrier protein] + Malonyl-[acyl-carrier protein] => 3-Oxotetradecanoyl-[acp]. Dodecanoyl-[acyl-carrier protein] + Malonyl-[acyl-carrier protein] <=> 3-Oxotetradecanoyl-[acp] + CO2 + Acyl-carrier protein (R04726, EC 2.3.1.179, 2.3.1.41). Catalysed by 3-oxoacyl-[acyl-carrier-protein] synthase I: fabB; 3-oxoacyl-[acyl-carrier-protein] synthase II: fabF.
- (3R)-3-Hydroxytetradecanoyl-[acyl-carrier protein] => trans-Tetradec-2-enoyl-[acp]. (3R)-3-Hydroxytetradecanoyl-[acyl-carrier protein] <=> trans-Tetradec-2-enoyl-[acp] + H2O (R04568, EC 4.2.1.59). Catalysed by 3-hydroxyacyl-[acyl-carrier protein] dehydratase / trans-2-decenoyl-[acyl-carrier protein] isomerase: fabA.
- trans-Tetradec-2-enoyl-[acp] => Tetradecanoyl-[acp]. Tetradecanoyl-[acp] + NAD+ <=> trans-Tetradec-2-enoyl-[acp] + NADH + H+ (R04966, EC 1.3.1.9). Catalysed by enoyl-[acyl-carrier protein] reductase I: fabI.
- trans-Tetradec-2-enoyl-[acp] => Tetradecanoyl-[acp]. Tetradecanoyl-[acp] + NADP+ <=> trans-Tetradec-2-enoyl-[acp] + NADPH + H+ (R04967, EC 1.3.1.10). Catalysed by enoyl-[acyl-carrier protein] reductase I: fabI.
- Tetradecanoyl-[acp] + Malonyl-[acyl-carrier protein] => 3-Oxohexadecanoyl-[acp]. Tetradecanoyl-[acp] + Malonyl-[acyl-carrier protein] <=> 3-Oxohexadecanoyl-[acp] + CO2 + Acyl-carrier protein (R04968, EC 2.3.1.179, 2.3.1.41). Catalysed by 3-oxoacyl-[acyl-carrier-protein] synthase I: fabB; 3-oxoacyl-[acyl-carrier-protein] synthase II: fabF.
- (3R)-3-Hydroxypalmitoyl-[acyl-carrier protein] => trans-Hexadec-2-enoyl-[acp]. (3R)-3-Hydroxypalmitoyl-[acyl-carrier protein] <=> trans-Hexadec-2-enoyl-[acp] + H2O (R04544, EC 4.2.1.59). Catalysed by 3-hydroxyacyl-[acyl-carrier protein] dehydratase / trans-2-decenoyl-[acyl-carrier protein] isomerase: fabA.
- trans-Hexadec-2-enoyl-[acp] => Hexadecanoyl-[acp]. Hexadecanoyl-[acp] + NAD+ <=> trans-Hexadec-2-enoyl-[acp] + NADH + H+ (R04969, EC 1.3.1.9). Catalysed by enoyl-[acyl-carrier protein] reductase I: fabI.
- trans-Hexadec-2-enoyl-[acp] => Hexadecanoyl-[acp]. Hexadecanoyl-[acp] + NADP+ <=> trans-Hexadec-2-enoyl-[acp] + NADPH + H+ (R04970, EC 1.3.1.10). Catalysed by enoyl-[acyl-carrier protein] reductase I: fabI.
- Acetyl-CoA => Malonyl-CoA. ATP + Acetyl-CoA + HCO3- <=> ADP + Orthophosphate + Malonyl-CoA (R00742, EC 6.4.1.2). Catalysed by acetyl-CoA carboxylase, biotin carboxylase subunit: accC (ACG1VR_01860); acetyl-CoA carboxylase carboxyl transferase subunit beta: accD (ACG1VR_06670).
- Hexadecanoic acid => Palmitoyl-CoA. ATP + Hexadecanoic acid + CoA <=> AMP + Palmitoyl-CoA + Diphosphate (R01280, EC 6.2.1.3). Catalysed by long-chain-fatty-acid---CoA ligase: fadD (ACG1VR_09605).
- Hexadecanoyl-[acp] => 3-Oxostearoyl-[acp]. Hexadecanoyl-[acp] + Malonyl-[acyl-carrier protein] <=> 3-Oxostearoyl-[acp] + Acyl-carrier protein + CO2 (R07762, EC 2.3.1.179, 2.3.1.41). Catalysed by 3-oxoacyl-[acyl-carrier-protein] synthase I: fabB; 3-oxoacyl-[acyl-carrier-protein] synthase II: fabF.
- (2E)-Octadecenoyl-[acp] => Octadecanoyl-[acyl-carrier protein]. (2E)-Octadecenoyl-[acp] + NADH + H+ <=> Octadecanoyl-[acyl-carrier protein] + NAD+ (R07765, EC 1.3.1.9). Catalysed by enoyl-[acyl-carrier protein] reductase I: fabI.

[Modules complete in this genome]
- beta-Oxidation, acyl-CoA synthesis (M00086)
- beta-Oxidation (M00087)
